Gut microbiome atlas model msp_0467: Fructose and mannose metabolism
Organism: Firmicutes bacterium CAG:94 (metagenomic species pangenome msp_0467)
13 reactions.
The model file names no subsystems; reactions are grouped by the subsystem or pathway that their identifiers have in BiGG, VMH, KEGG or MetaCyc, so a group may be only a fragment of its pathway.

- NADPH + D-Glucose + H+ -> NADP + Sorbitol in the cytosol. alpha-D-Glucose:NADP+ 1-oxidoreductase (EC 1.1.1.21), no gene assigned.
- NAD + Sorbitol <-> NADH + H+ + D-Fructose in the cytosol. D-Glucitol:NAD+ 2-oxidoreductase (EC 1.1.1.14, 1.1.1.15), no gene assigned.
- H+ + D-Fructose + Protein N-pros-phosphohistidine -> D-fructose-1-phosphate + Protein histidine in the cytosol. Protein-N(pai)-phosphohistidine:sugar N(pai)-phosphotransferase (EC 2.7.1.69), no gene assigned.
- ATP + D-fructose-1-phosphate -> ADP + D-fructose-1,6-bisphosphate in the cytosol. ATP:D-fructose-1-phosphate 6-phosphotransferase (EC 2.7.1.56), no gene assigned.
- D-fructose-1-phosphate -> Glycerone-phosphate + D-Glyceraldehyde in the cytosol. D-Fructose 1-phosphate D-glyceraldehyde-3-phosphate-lyase (EC 4.1.2.13), no gene assigned.
- L-Fuculose1-phosphate <-> Glycerone-phosphate + L-Lactaldehyde in the cytosol. L-Fuculose-1-phosphate lactaldehyde-lyase (EC 4.1.2.17), no gene assigned.
- L-Rhamnulose 1-phosphate <-> Glycerone-phosphate + L-Lactaldehyde in the cytosol. L-Rhamnulose-1-phosphate lactaldehyde-lyase (EC 4.1.2.19), no gene assigned.
- ATP + L-Rhamnulose <-> ADP + L-Rhamnulose 1-phosphate in the cytosol. ATP:L-rhamnulose 1-phosphotransferase (EC 2.7.1.5), no gene assigned.
- L-Fucose <-> L-Fuculose in the cytosol. L-Fucose ketol-isomerase (EC 5.3.1.25), no gene assigned.
- ATP + L-Fuculose -> ADP + L-Fuculose1-phosphate in the cytosol. ATP:L-fuculose 1-phosphotransferase (EC 2.7.1.51), no gene assigned.
- H+ + D-Mannose + Protein N-pros-phosphohistidine -> D-mannose-6-phosphate + Protein histidine in the cytosol. Protein-N(pai)-phosphohistidine:sugar N(pai)-phosphotransferase (EC 2.7.1.69), no gene assigned.
- D-mannose-6-phosphate <-> D-Mannose1-phosphate in the cytosol. D-Mannose 6-phosphate 1,6-phosphomutase (EC 5.4.2.8), no gene assigned.
- GTP + D-Mannose1-phosphate <-> PPi + GDP-mannose in the cytosol. GTP:alpha-D-mannose-1-phosphate guanylyltransferase (EC 2.7.7.13), no gene assigned.